A KEGG organism pathway
Organism: Sphingobacterium paramultivorum (Prokaryotes > Bacteria > Bacteroidota > Sphingobacterium)
Projected from a reference pathway through KEGG orthologs, so not all of it need apply to this organism.
Only part of this genome's gene assignments is listed here.

[Reaction sequence 1 (genes listed for only part of it)]
(1) Glycine + Lipoylprotein <=> [Protein]-S8-aminomethyldihydrolipoyllysine + CO2. Reaction R03425.
(2) [Protein]-S8-aminomethyldihydrolipoyllysine + Tetrahydrofolate <=> Dihydrolipoylprotein + 5,10-Methylenetetrahydrofolate + Ammonia (R04125, EC 2.1.2.10). Catalysed by glycine cleavage system T protein (aminomethyltransferase): gcvT (HS960_20480).
(3) Dihydrolipoylprotein <=> Lipoylprotein. Dihydrolipoylprotein + NAD+ <=> Lipoylprotein + NADH + H+ (R03815, EC 1.8.1.4). Catalysed by dihydrolipoyl dehydrogenase: lpdA (HS960_16765), lpdA (HS960_16780), lpdA (HS960_26435).
(4) From the substrate of step 2: Glycine + Tetrahydrofolate <=> Ammonia + 5,10-Methylenetetrahydrofolate. Glycine + Tetrahydrofolate + NAD+ <=> 5,10-Methylenetetrahydrofolate + Ammonia + CO2 + NADH + H+ (R01221, EC 1.4.1.27). Catalysed by dihydrolipoyl dehydrogenase: lpdA; glycine cleavage system T protein (aminomethyltransferase): gcvT.

[Reaction sequence 2 (genes listed for only part of it)]
(1) beta-D-Glucose 6-phosphate <=> D-Glucono-1,5-lactone 6-phosphate. Reaction R02736 or R10907.
(2) D-Glucono-1,5-lactone 6-phosphate <=> 6-Phospho-D-gluconate. Reaction R02035.
(3) 6-Phospho-D-gluconate <=> D-Ribulose 5-phosphate. 6-Phospho-D-gluconate + NADP+ <=> D-Ribulose 5-phosphate + CO2 + NADPH + H+ (R01528, EC 1.1.1.44). Catalysed by 6-phosphogluconate dehydrogenase: gndA (HS960_10355), gndA (HS960_18600). Alternatively: 6-Phospho-D-gluconate + NAD+ <=> D-Ribulose 5-phosphate + CO2 + NADH + H+ (R10221, EC 1.1.1.343). Catalysed by 6-phosphogluconate dehydrogenase: gndA.

[Further reactions]
- Acetyl-[acyl-carrier protein] + Malonyl-[acyl-carrier protein] <=> Acetoacetyl-[acp]. Acetyl-[acyl-carrier protein] + Malonyl-[acyl-carrier protein] <=> Acetoacetyl-[acp] + CO2 + Acyl-carrier protein (R04355, EC 2.3.1.179). Catalysed by 3-oxoacyl-[acyl-carrier-protein] synthase II: fabF (HS960_12130), fabF (HS960_18450).
- Butyryl-[acp] + Malonyl-[acyl-carrier protein] <=> 3-Oxohexanoyl-[acp]. Butyryl-[acp] + Malonyl-[acyl-carrier protein] <=> 3-Oxohexanoyl-[acp] + CO2 + Acyl-carrier protein (R04952, EC 2.3.1.179). Catalysed by 3-oxoacyl-[acyl-carrier-protein] synthase II: fabF.
- Hexanoyl-[acp] + Malonyl-[acyl-carrier protein] <=> 3-Oxooctanoyl-[acp]. Hexanoyl-[acp] + Malonyl-[acyl-carrier protein] <=> 3-Oxooctanoyl-[acp] + CO2 + Acyl-carrier protein (R04957, EC 2.3.1.179). Catalysed by 3-oxoacyl-[acyl-carrier-protein] synthase II: fabF.
- Octanoyl-[acp] + Malonyl-[acyl-carrier protein] <=> 3-Oxodecanoyl-[acp]. Octanoyl-[acp] + Malonyl-[acyl-carrier protein] <=> 3-Oxodecanoyl-[acp] + CO2 + Acyl-carrier protein (R04960, EC 2.3.1.179). Catalysed by 3-oxoacyl-[acyl-carrier-protein] synthase II: fabF.
- Decanoyl-[acp] + Malonyl-[acyl-carrier protein] <=> 3-Oxododecanoyl-[acp]. Decanoyl-[acp] + Malonyl-[acyl-carrier protein] <=> 3-Oxododecanoyl-[acp] + CO2 + Acyl-carrier protein (R04963, EC 2.3.1.179). Catalysed by 3-oxoacyl-[acyl-carrier-protein] synthase II: fabF.
- Dodecanoyl-[acyl-carrier protein] + Malonyl-[acyl-carrier protein] <=> 3-Oxotetradecanoyl-[acp]. Dodecanoyl-[acyl-carrier protein] + Malonyl-[acyl-carrier protein] <=> 3-Oxotetradecanoyl-[acp] + CO2 + Acyl-carrier protein (R04726, EC 2.3.1.179). Catalysed by 3-oxoacyl-[acyl-carrier-protein] synthase II: fabF.
- Tetradecanoyl-[acp] + Malonyl-[acyl-carrier protein] <=> 3-Oxohexadecanoyl-[acp]. Tetradecanoyl-[acp] + Malonyl-[acyl-carrier protein] <=> 3-Oxohexadecanoyl-[acp] + CO2 + Acyl-carrier protein (R04968, EC 2.3.1.179). Catalysed by 3-oxoacyl-[acyl-carrier-protein] synthase II: fabF.
- Acetyl-CoA <=> Malonyl-CoA. ATP + Acetyl-CoA + HCO3- <=> ADP + Orthophosphate + Malonyl-CoA (R00742, EC 6.4.1.2). Catalysed by acetyl-CoA carboxylase, biotin carboxylase subunit: accC (HS960_16430).
- Fumarate <=> (S)-Malate. (S)-Malate <=> Fumarate + H2O (R01082, EC 4.2.1.2). Catalysed by fumarate hydratase, class II: fumC (HS960_22615).
- Succinate <=> Succinyl-CoA. ATP + Succinate + CoA <=> ADP + Orthophosphate + Succinyl-CoA (R00405, EC 6.2.1.5). Catalysed by succinyl-CoA synthetase alpha subunit: sucD (HS960_16135); succinyl-CoA synthetase beta subunit: sucC (HS960_16805).
- 6-(Hydroxymethyl)-7,8-dihydropterin <=> 6-Hydroxymethyl-7,8-dihydropterin diphosphate. ATP + 6-(Hydroxymethyl)-7,8-dihydropterin <=> AMP + 6-Hydroxymethyl-7,8-dihydropterin diphosphate (R03503, EC 2.7.6.3). Catalysed by 2-amino-4-hydroxy-6-hydroxymethyldihydropteridine diphosphokinase: folK (HS960_12925).
- 6-(Hydroxymethyl)-7,8-dihydropterin <=> Dihydropteroate. 6-(Hydroxymethyl)-7,8-dihydropterin + 4-Aminobenzoate <=> Dihydropteroate + H2O (R03066, EC 2.5.1.15). Catalysed by dihydropteroate synthase: folP (HS960_19030).
- 6-Hydroxymethyl-7,8-dihydropterin diphosphate <=> Dihydropteroate. 6-Hydroxymethyl-7,8-dihydropterin diphosphate + 4-Aminobenzoate <=> Diphosphate + Dihydropteroate (R03067, EC 2.5.1.15). Catalysed by dihydropteroate synthase: folP.
- 5'-Phosphoribosyl-N-formylglycinamide <=> 2-(Formamido)-N1-(5'-phosphoribosyl)acetamidine. ATP + 5'-Phosphoribosyl-N-formylglycinamide + L-Glutamine + H2O <=> ADP + Orthophosphate + 2-(Formamido)-N1-(5'-phosphoribosyl)acetamidine + L-Glutamate (R04463, EC 6.3.5.3). Catalysed by phosphoribosylformylglycinamidine synthase: purL (HS960_11450).
- Phosphoenolpyruvate <=> Pyruvate. ATP + Pyruvate <=> ADP + Phosphoenolpyruvate (R00200, EC 2.7.1.40). Catalysed by pyruvate kinase: pyk (HS960_18465).
- Glutaryl-CoA <=> Crotonoyl-CoA. Glutaryl-CoA + Electron-transferring flavoprotein <=> Crotonoyl-CoA + Reduced electron-transferring flavoprotein + CO2 (R02488, EC 1.3.8.6). Catalysed by glutaryl-CoA dehydrogenase: HS960_24465.
- D-erythro-1-(Imidazol-4-yl)glycerol 3-phosphate <=> 3-(Imidazol-4-yl)-2-oxopropyl phosphate. D-erythro-1-(Imidazol-4-yl)glycerol 3-phosphate <=> 3-(Imidazol-4-yl)-2-oxopropyl phosphate + H2O (R03457, EC 4.2.1.19). Catalysed by imidazoleglycerol-phosphate dehydratase / histidinol-phosphatase: hisB (HS960_17495).
- 3-(Imidazol-4-yl)-2-oxopropyl phosphate <=> L-Histidinol phosphate. L-Histidinol phosphate + 2-Oxoglutarate <=> 3-(Imidazol-4-yl)-2-oxopropyl phosphate + L-Glutamate (R03243, EC 2.6.1.9). Catalysed by histidinol-phosphate aminotransferase: hisC (HS960_17500).
- L-Histidinol phosphate <=> L-Histidinol. L-Histidinol phosphate + H2O <=> L-Histidinol + Orthophosphate (R03013, EC 3.1.3.15). Catalysed by imidazoleglycerol-phosphate dehydratase / histidinol-phosphatase: hisB.
- UDP-2,3-bis(3-hydroxytetradecanoyl)glucosamine + Lipid X <=> Lipid A disaccharide. UDP-2,3-bis(3-hydroxytetradecanoyl)glucosamine + Lipid X <=> UDP + Lipid A disaccharide (R04606, EC 2.4.1.182). Catalysed by lipid-A-disaccharide synthase: lpxB (HS960_02955).
- Lipid A disaccharide <=> 2,3,2'3'-Tetrakis(3-hydroxytetradecanoyl)-D-glucosaminyl-1,6-beta-D-glucosamine 1,4'-bisphosphate. ATP + Lipid A disaccharide <=> ADP + 2,3,2'3'-Tetrakis(3-hydroxytetradecanoyl)-D-glucosaminyl-1,6-beta-D-glucosamine 1,4'-bisphosphate (R04657, EC 2.7.1.130). Catalysed by tetraacyldisaccharide 4'-kinase: lpxK (HS960_20620).
- L-Glutamyl-tRNA(Glu) <=> (S)-4-Amino-5-oxopentanoate. L-Glutamyl-tRNA(Glu) + NADPH + H+ <=> (S)-4-Amino-5-oxopentanoate + tRNA(Glu) + NADP+ (R04109, EC 1.2.1.70). Catalysed by glutamyl-tRNA reductase: hemA (HS960_17925).
- Malonyl-[acp] methyl ester <=> 3-Ketoglutaryl-[acp] methyl ester. Malonyl-[acp] methyl ester + Malonyl-[acyl-carrier protein] <=> 3-Ketoglutaryl-[acp] methyl ester + CO2 + Acyl-carrier protein (R10115, EC 2.3.1.179). Catalysed by 3-oxoacyl-[acyl-carrier-protein] synthase II: fabF.
- Glutaryl-[acp] methyl ester <=> 3-Ketopimeloyl-[acp] methyl ester. Glutaryl-[acp] methyl ester + Malonyl-[acyl-carrier protein] <=> 3-Ketopimeloyl-[acp] methyl ester + CO2 + Acyl-carrier protein (R10119, EC 2.3.1.179). Catalysed by 3-oxoacyl-[acyl-carrier-protein] synthase II: fabF.
- Aminoimidazole ribotide <=> 4-Amino-2-methyl-5-(phosphooxymethyl)pyrimidine. Aminoimidazole ribotide + S-Adenosyl-L-methionine <=> 4-Amino-2-methyl-5-(phosphooxymethyl)pyrimidine + 5'-Deoxyadenosine + L-Methionine + Formate + CO (R03472, EC 4.1.99.17). Catalysed by phosphomethylpyrimidine synthase: thiC (HS960_04450).
- Thiamin monophosphate <=> Thiamin diphosphate. ATP + Thiamin monophosphate <=> ADP + Thiamin diphosphate (R00617, EC 2.7.4.16). Catalysed by thiamine-monophosphate kinase: thiL (HS960_20655).
- L-Aspartate <=> 4-Phospho-L-aspartate. ATP + L-Aspartate <=> ADP + 4-Phospho-L-aspartate (R00480, EC 2.7.2.4). Catalysed by bifunctional aspartokinase / homoserine dehydrogenase 1: thrA (HS960_24375).
- (2S,4S)-4-Hydroxy-2,3,4,5-tetrahydrodipicolinate <=> 2,3,4,5-Tetrahydrodipicolinate. 2,3,4,5-Tetrahydrodipicolinate + NAD+ + H2O <=> (2S,4S)-4-Hydroxy-2,3,4,5-tetrahydrodipicolinate + NADH + H+ (R04198, EC 1.17.1.8). Catalysed by 4-hydroxy-tetrahydrodipicolinate reductase: dapB (HS960_04845), dapB (HS960_08620), dapB (HS960_22255).
- (2S,4S)-4-Hydroxy-2,3,4,5-tetrahydrodipicolinate <=> 2,3,4,5-Tetrahydrodipicolinate. 2,3,4,5-Tetrahydrodipicolinate + NADP+ + H2O <=> (2S,4S)-4-Hydroxy-2,3,4,5-tetrahydrodipicolinate + NADPH + H+ (R04199, EC 1.17.1.8). Catalysed by 4-hydroxy-tetrahydrodipicolinate reductase: dapB.
- L-Aspartate 4-semialdehyde <=> L-Homoserine. L-Homoserine + NAD+ <=> L-Aspartate 4-semialdehyde + NADH + H+ (R01773, EC 1.1.1.3). Catalysed by bifunctional aspartokinase / homoserine dehydrogenase 1: thrA.
- L-Aspartate 4-semialdehyde <=> L-Homoserine. L-Homoserine + NADP+ <=> L-Aspartate 4-semialdehyde + NADPH + H+ (R01775, EC 1.1.1.3). Catalysed by bifunctional aspartokinase / homoserine dehydrogenase 1: thrA.
- 3,4-Dihydroxy-L-phenylalanine <=> 4,5-seco-Dopa. 3,4-Dihydroxy-L-phenylalanine + Oxygen <=> 4,5-seco-Dopa (R08836, EC 1.13.11.-). Catalysed by 4,5-DOPA dioxygenase extradiol: ygiD (HS960_25685).
- (2S,3R)-3-Hydroxybutane-1,2,3-tricarboxylate <=> Succinate. (2S,3R)-3-Hydroxybutane-1,2,3-tricarboxylate <=> Pyruvate + Succinate (R00409, EC 4.1.3.30). Catalysed by methylisocitrate lyase: prpB (HS960_04295).
- Enzyme N6-(dihydrolipoyl)lysine <=> Enzyme N6-(lipoyl)lysine. Enzyme N6-(dihydrolipoyl)lysine + NAD+ <=> Enzyme N6-(lipoyl)lysine + NADH + H+ (R07618, EC 1.8.1.4). Catalysed by dihydrolipoyl dehydrogenase: lpdA.
- L-Citrulline + L-Aspartate <=> N-(L-Arginino)succinate. ATP + L-Citrulline + L-Aspartate <=> AMP + Diphosphate + N-(L-Arginino)succinate (R01954, EC 6.3.4.5). Catalysed by argininosuccinate synthase: argG (HS960_18005).
- Indoleglycerol phosphate <=> Indole. Indoleglycerol phosphate <=> Indole + D-Glyceraldehyde 3-phosphate (R02340, EC 4.2.1.20). Catalysed by tryptophan synthase alpha chain: HS960_16710.
- 2-Dehydro-3-deoxy-D-arabino-heptonate 7-phosphate <=> 3-Dehydroquinate. 2-Dehydro-3-deoxy-D-arabino-heptonate 7-phosphate <=> 3-Dehydroquinate + Orthophosphate (R03083, EC 4.2.3.4). Catalysed by 3-dehydroquinate synthase: aroB (HS960_11000).
- Acetate <=> Acetyl-CoA. ATP + Acetate + CoA <=> AMP + Diphosphate + Acetyl-CoA (R00235, EC 6.2.1.1). Catalysed by acetyl-CoA synthetase: acs (HS960_23455).
- L-Glutamine <=> Carbamoyl phosphate. 2 ATP + L-Glutamine + HCO3- + H2O <=> 2 ADP + Orthophosphate + L-Glutamate + Carbamoyl phosphate (R00575, EC 6.3.5.5). Catalysed by carbamoyl-phosphate synthase large subunit: carB (HS960_17780).
- L-Threonine <=> 2-Oxobutanoate. L-Threonine <=> 2-Oxobutanoate + Ammonia (R00996, EC 4.3.1.19). Catalysed by threonine dehydratase: ilvA (HS960_22875).
- Futalosine <=> Dehypoxanthine futalosine. Futalosine + H2O <=> Dehypoxanthine futalosine + Hypoxanthine (R08587, EC 3.2.2.26). Catalysed by futalosine hydrolase: mqnB (HS960_20765).
- Dehypoxanthine futalosine <=> Cyclic dehypoxanthine futalosine. Dehypoxanthine futalosine + S-Adenosyl-L-methionine <=> Cyclic dehypoxanthine futalosine + 5'-Deoxyadenosine + L-Methionine (R08588, EC 1.21.98.1). Catalysed by cyclic dehypoxanthinyl futalosine synthase: mqnC (HS960_25125).
- UDP-N-acetyl-alpha-D-glucosamine <=> UDP-N-acetyl-3-(1-carboxyvinyl)-D-glucosamine. Phosphoenolpyruvate + UDP-N-acetyl-alpha-D-glucosamine <=> UDP-N-acetyl-3-(1-carboxyvinyl)-D-glucosamine + Orthophosphate (R00660, EC 2.5.1.7). Catalysed by UDP-N-acetylglucosamine 1-carboxyvinyltransferase: murA (HS960_25590).
- Indoleglycerol phosphate <=> L-Tryptophan. L-Serine + Indoleglycerol phosphate <=> L-Tryptophan + D-Glyceraldehyde 3-phosphate + H2O (R02722, EC 4.2.1.20). Catalysed by tryptophan synthase alpha chain: HS960_16710.
- L-Tyrosine <=> 3-(4-Hydroxyphenyl)pyruvate. L-Tyrosine + 2-Oxoglutarate <=> 3-(4-Hydroxyphenyl)pyruvate + L-Glutamate (R00734, EC 2.6.1.9). Catalysed by histidinol-phosphate aminotransferase: hisC.
- L-Serine <=> Pyruvate. L-Serine <=> Pyruvate + Ammonia (R00220, EC 4.3.1.19). Catalysed by threonine dehydratase: ilvA.
- GDP-mannose <=> GDP-4-dehydro-6-deoxy-D-mannose. GDP-mannose <=> GDP-4-dehydro-6-deoxy-D-mannose + H2O (R00888, EC 4.2.1.47). Catalysed by GDPmannose 4,6-dehydratase: gmd (HS960_18115).
- Sulfate <=> Adenylyl sulfate. ATP + Sulfate <=> Diphosphate + Adenylyl sulfate (R00529, EC 2.7.7.4). Catalysed by sulfate adenylyltransferase subunit 2: cysD (HS960_08020).
- UDP-alpha-D-galactose <=> UDP-glucose. UDP-glucose <=> UDP-alpha-D-galactose (R00291, EC 5.1.3.2). Catalysed by UDP-glucose 4-epimerase: galE (HS960_18910).
- Phenylpyruvate <=> L-Phenylalanine. L-Phenylalanine + 2-Oxoglutarate <=> Phenylpyruvate + L-Glutamate (R00694, EC 2.6.1.9). Catalysed by histidinol-phosphate aminotransferase: hisC.
- Ubiquinone + NADH + H+ => Ubiquinol + NAD+. Ubiquinone + NADH + H+ + 4 H+ <=> Ubiquinol + NAD+ + 4 H+ (R11945, EC 7.1.1.2). Catalysed by NADH-quinone oxidoreductase subunit F: nuoF (HS960_21320); NADH-quinone oxidoreductase subunit H: nuoH (HS960_21330), nuoH (HS960_23770).
- 2-Oxoadipate <=> Glutaryl-CoA. 2-Oxoadipate + CoA + NAD+ <=> Glutaryl-CoA + CO2 + NADH + H+ (R01933, EC 1.2.1.-). Catalysed by dihydrolipoyl dehydrogenase: lpdA.
- Malonyl-[acyl-carrier protein] + Hexadecanoyl-[acp] <=> 3-Oxostearoyl-[acp]. Hexadecanoyl-[acp] + Malonyl-[acyl-carrier protein] <=> 3-Oxostearoyl-[acp] + Acyl-carrier protein + CO2 (R07762, EC 2.3.1.179). Catalysed by 3-oxoacyl-[acyl-carrier-protein] synthase II: fabF.
- L-Glutamate <=> L-Glutamine. L-Glutamine + H2O <=> L-Glutamate + Ammonia (R00256, EC 6.3.5.5). Catalysed by carbamoyl-phosphate synthase large subunit: carB.
- Glycine <=> L-2-Amino-3-oxobutanoic acid. Acetyl-CoA + Glycine <=> CoA + L-2-Amino-3-oxobutanoic acid (R00371, EC 2.3.1.29). Catalysed by glycine C-acetyltransferase: kbl (HS960_20165).
- Acetate <=> Acetyl adenylate. ATP + Acetate <=> Diphosphate + Acetyl adenylate (R00316, EC 6.2.1.1). Catalysed by acetyl-CoA synthetase: acs.
- Acetyl adenylate <=> Acetyl-CoA. Acetyl adenylate + CoA <=> AMP + Acetyl-CoA (R00236, EC 6.2.1.1). Catalysed by acetyl-CoA synthetase: acs.
- Pyruvate <=> Acetyl-CoA. Pyruvate + CoA + NAD+ <=> Acetyl-CoA + CO2 + NADH + H+ (R00209, EC 1.2.1.104). Catalysed by dihydrolipoyl dehydrogenase: lpdA.
- Phosphoenolpyruvate <=> Pyruvate. Nucleoside triphosphate + Pyruvate <=> NDP + Phosphoenolpyruvate (R02320, EC 2.7.1.40). Catalysed by pyruvate kinase: pyk.
- 2-Oxoglutarate <=> Succinyl-CoA. 2-Oxoglutarate + CoA + NAD+ <=> Succinyl-CoA + CO2 + NADH + H+ (R08549, EC 1.2.1.105). Catalysed by dihydrolipoyl dehydrogenase: lpdA.
- Itaconate <=> Itaconyl-CoA. ATP + Itaconate + CoA <=> ADP + Orthophosphate + Itaconyl-CoA (R02404, EC 6.2.1.5). Catalysed by succinyl-CoA synthetase alpha subunit: sucD; succinyl-CoA synthetase beta subunit: sucC.
- GDP <=> GTP. GTP + Pyruvate <=> GDP + Phosphoenolpyruvate (R00430, EC 2.7.1.40). Catalysed by pyruvate kinase: pyk.
- Guanine <=> GMP. GMP + Diphosphate <=> Guanine + 5-Phospho-alpha-D-ribose 1-diphosphate (R01229, EC 2.4.2.8). Catalysed by hypoxanthine phosphoribosyltransferase: hpt (HS960_22365).
- Xanthine <=> Xanthosine 5'-phosphate. Xanthosine 5'-phosphate + Diphosphate <=> Xanthine + 5-Phospho-alpha-D-ribose 1-diphosphate (R02142, EC 2.4.2.8). Catalysed by hypoxanthine phosphoribosyltransferase: hpt.
- Tetrahydrofolate <=> 10-Formyltetrahydrofolate. 10-Formyltetrahydrofolate + H2O <=> Formate + Tetrahydrofolate (R00944, EC 3.5.1.10). Catalysed by formyltetrahydrofolate deformylase: purU (HS960_24115).
- dATP <=> dADP. dATP + Pyruvate <=> dADP + Phosphoenolpyruvate (R01138, EC 2.7.1.40). Catalysed by pyruvate kinase: pyk.
- IMP <=> Hypoxanthine. IMP + Diphosphate <=> Hypoxanthine + 5-Phospho-alpha-D-ribose 1-diphosphate (R01132, EC 2.4.2.8). Catalysed by hypoxanthine phosphoribosyltransferase: hpt.
- alpha-D-Glucose <=> D-Fructose (R00878, EC 5.3.1.5). Catalysed by xylose isomerase: xylA (HS960_26040).
- CTP <=> CMP. CTP + H2O <=> CMP + Diphosphate (R00515, EC 3.6.1.-). Catalysed by nucleoside triphosphate pyrophosphatase: maf (HS960_16730).
- UMP <=> UTP. UTP + H2O <=> UMP + Diphosphate (R00662, EC 3.6.1.-). Catalysed by nucleoside triphosphate pyrophosphatase: maf.
- 1-Phosphatidyl-D-myo-inositol <=> Inositol 1-phosphate. 1-Phosphatidyl-D-myo-inositol + H2O <=> Inositol 1-phosphate + 1,2-Diacyl-sn-glycerol (R03332, EC 3.1.4.3). Catalysed by phospholipase C: HS960_19265.
- dGDP <=> dGTP. dGTP + Pyruvate <=> dGDP + Phosphoenolpyruvate (R01858, EC 2.7.1.40). Catalysed by pyruvate kinase: pyk.
- Indole <=> L-Tryptophan. L-Serine + Indole <=> L-Tryptophan + H2O (R00674, EC 4.2.1.20). Catalysed by tryptophan synthase alpha chain: HS960_16710.
- Thiamine <=> 5-(2-Hydroxyethyl)-4-methylthiazole + 4-Amino-5-hydroxymethyl-2-methylpyrimidine. Thiamine + H2O <=> 4-Amino-5-hydroxymethyl-2-methylpyrimidine + 5-(2-Hydroxyethyl)-4-methylthiazole + H+ (R02133, EC 3.5.99.2). Catalysed by thiaminase (transcriptional activator TenA): tenA (HS960_02710).
- 4-Amino-5-aminomethyl-2-methylpyrimidine <=> 4-Amino-5-hydroxymethyl-2-methylpyrimidine. 4-Amino-5-aminomethyl-2-methylpyrimidine + H2O <=> 4-Amino-5-hydroxymethyl-2-methylpyrimidine + Ammonia (R09993, EC 3.5.99.2). Catalysed by thiaminase (transcriptional activator TenA): tenA.
- dTTP <=> dTMP. dTTP + H2O <=> dTMP + Diphosphate (R11323, EC 3.6.1.-). Catalysed by nucleoside triphosphate pyrophosphatase: maf.
- Urea <=> HCO3-. Urea + 2 H2O <=> HCO3- + 2 Ammonia (R13420, EC 3.5.1.5). Catalysed by urease subunit alpha: ureC (HS960_02655), ureC (HS960_18815); urease subunit gamma: ureA (HS960_02645).
- Propanoate <=> Propanoyl-CoA. ATP + Propanoate + CoA <=> AMP + Diphosphate + Propanoyl-CoA (R00925, EC 6.2.1.1). Catalysed by acetyl-CoA synthetase: acs.
- D-Xylose <=> D-Xylulose (R01432, EC 5.3.1.5). Catalysed by xylose isomerase: xylA.
- Carbamate <=> Carbamoyl phosphate. ATP + Carbamate <=> ADP + Carbamoyl phosphate (R01395, EC 6.3.5.5). Catalysed by carbamoyl-phosphate synthase large subunit: carB.
- O-1-Alk-1-enyl-2-acyl-sn-glycero-3-phosphoethanolamine <=> 1-Alkenyl-2-acylglycerol. O-1-Alk-1-enyl-2-acyl-sn-glycero-3-phosphoethanolamine + H2O <=> 1-Alkenyl-2-acylglycerol + Ethanolamine phosphate (R07381, EC 3.1.4.3). Catalysed by phospholipase C: HS960_19265.
- Acyl-[acyl-carrier protein] + Malonyl-[acyl-carrier protein] <=> 3-Oxoacyl-[acyl-carrier protein] + CO2 + Acyl-carrier protein (R02768, EC 2.3.1.179). Catalysed by 3-oxoacyl-[acyl-carrier-protein] synthase II: fabF.

[Other genes on the map]
- atpE (HS960_24170): F-type H+-transporting ATPase subunit c [K02110]
- atpC (HS960_22935): F-type H+-transporting ATPase subunit epsilon [K02114]

The pathway described above: Metabolic pathways - Sphingobacterium paramultivorum
KEGG pathway spay01100
Class: Pathway map

[Modules complete in this genome]
- De novo purine biosynthesis, PRPP + glutamine => IMP (M00048)
- NADH:quinone oxidoreductase, prokaryotes (M00144)
- Isoleucine biosynthesis, threonine => 2-oxobutanoate => isoleucine (M00570)
- F-type ATPase, prokaryotes and chloroplasts (M00157)
